lotaustralin degradation in an organism or community that the file does not name
Subsystem of B_wexlerae (DriesClose/Validation-PaRMMoSaHN), a genome-scale metabolic model of an organism or community that the file does not name. It holds 15 reactions and 5 genes.

1. cellobiose glucohydrolase, EC 3.2.1.21
   H2O + CELB → 2 beta-D-Glucose  (cytosol)
   Genes: KMAKEL_00035 or KMAKEL_01810 or KMAKEL_02920 or KMAKEL_11110 or KMAKEL_12875

2. cellobiose glucohydrolase, EC 3.2.1.21
   H2O + CELB → 2 D-Glucose  (cytosol)
   Genes: KMAKEL_00035 or KMAKEL_01810 or KMAKEL_02920 or KMAKEL_11110 or KMAKEL_12875

3. beta-glucosidase (methyl-alpha-D-glucoside), EC 3.2.1.21
   H2O + alpha-Methyl-D-glucoside ⇌ D-Glucose + Methanol  (cytosol)
   Genes: KMAKEL_00035 or KMAKEL_01810 or KMAKEL_02920 or KMAKEL_11110 or KMAKEL_12875

4. beta-glucosidase, EC 3.2.1.21
   H2O + beta-Methylglucoside ⇌ D-Glucose + Methanol  (cytosol)
   Genes: KMAKEL_00035 or KMAKEL_01810 or KMAKEL_02920 or KMAKEL_11110 or KMAKEL_12875

5. beta-D-Glucosyl-2-coumarinate glucohydrolase, EC 3.2.1.21
   H2O + beta-D-Glucosyl-2-coumarinate → D-Glucose + 2-Coumarinate  (cytosol)
   Genes: KMAKEL_00035 or KMAKEL_01810 or KMAKEL_02920 or KMAKEL_11110 or KMAKEL_12875

6. D-Glucoside glucohydrolase, EC 3.2.1.21
   H2O + D-Glucoside → D-Glucose + ROH  (cytosol)
   Genes: KMAKEL_00035 or KMAKEL_01810 or KMAKEL_02920 or KMAKEL_11110 or KMAKEL_12875

7. Cyanoglycoside glucohydrolase, EC 3.2.1.21
   H2O + Cyanoglycoside → D-Glucose + Cyanohydrin  (cytosol)
   Genes: KMAKEL_00035 or KMAKEL_01810 or KMAKEL_02920 or KMAKEL_11110 or KMAKEL_12875

8. cellobiose glucohydrolase, EC 3.2.1.21
   H2O + beta-Cellobiose → 2 beta-D-Glucose  (cytosol)
   Genes: KMAKEL_00035 or KMAKEL_01810 or KMAKEL_02920 or KMAKEL_11110 or KMAKEL_12875

9. cellobiose glucohydrolase, EC 3.2.1.21
   H2O + alpha-Cellobiose → 2 ALPHA-D-GLUCOSE  (cytosol)
   Genes: KMAKEL_00035 or KMAKEL_01810 or KMAKEL_02920 or KMAKEL_11110 or KMAKEL_12875

10. Cyanoglycoside glucohydrolase, EC 3.2.1.21
   H2O + Cyanoglycoside → beta-D-Glucose + Cyanohydrin  (cytosol)
   Genes: KMAKEL_00035 or KMAKEL_01810 or KMAKEL_02920 or KMAKEL_11110 or KMAKEL_12875

11. Cyanoglycoside glucohydrolase, EC 3.2.1.21
   H2O + Cyanoglycoside → Cyanohydrin + ALPHA-D-GLUCOSE  (cytosol)
   Genes: KMAKEL_00035 or KMAKEL_01810 or KMAKEL_02920 or KMAKEL_11110 or KMAKEL_12875

12. beta-D-Glucosyl-2-coumarinate glucohydrolase, EC 3.2.1.21
   H2O + beta-D-Glucosyl-2-coumarinate → beta-D-Glucose + 2-Coumarinate  (cytosol)
   Genes: KMAKEL_00035 or KMAKEL_01810 or KMAKEL_02920 or KMAKEL_11110 or KMAKEL_12875

13. beta-D-Glucosyl-2-coumarinate glucohydrolase, EC 3.2.1.21
   H2O + beta-D-Glucosyl-2-coumarinate → 2-Coumarinate + ALPHA-D-GLUCOSE  (cytosol)
   Genes: KMAKEL_00035 or KMAKEL_01810 or KMAKEL_02920 or KMAKEL_11110 or KMAKEL_12875

14. 1,4-beta-D-Glucan glucohydrolase, EC 3.2.1.21
   H2O + Cellulose → beta-D-Glucose  (cytosol)
   Genes: KMAKEL_00035 or KMAKEL_01810 or KMAKEL_02920 or KMAKEL_11110 or KMAKEL_12875

15. Extracellular cellulose degradation, EC 3.2.1.21
   499 H2O + Cellulose-e0 → 500 D-Glucose  (extracellular space)
   Genes: KMAKEL_00035 or KMAKEL_01810 or KMAKEL_02920 or KMAKEL_11110 or KMAKEL_12875

Genes: KMAKEL_00035, KMAKEL_01810, KMAKEL_02920, KMAKEL_11110, KMAKEL_12875